Pathway: Fatty acid degradation - Streptomyces sp. Sge12
KEGG pathway stsg00071
Organism: Streptomyces sp. Sge12 (Prokaryotes > Bacteria > Actinomycetota > Streptomyces)
Genes are placed on KEGG's reference pathway by orthology. The organism may not use every step.
Only part of this genome's gene assignments is listed here.
Class: Metabolism > Lipid metabolism

[Reactions]
* Hexanoyl-CoA => trans-Hex-2-enoyl-CoA. Hexanoyl-CoA + FAD <=> trans-Hex-2-enoyl-CoA + FADH2 (R04751, EC 1.3.8.1). Catalysed by butyryl-CoA dehydrogenase: B6R96_07760.
* Butanoyl-CoA => Crotonoyl-CoA. Butanoyl-CoA + FAD <=> FADH2 + Crotonoyl-CoA (R01175, EC 1.3.8.1). Catalysed by butyryl-CoA dehydrogenase: B6R96_07760.
* Aldehyde <=> Fatty acid. Aldehyde + NAD+ + H2O <=> Fatty acid + NADH + H+ (R00631, EC 1.2.1.3). Catalysed by aldehyde dehydrogenase (NAD+): B6R96_14005, B6R96_16500, B6R96_31220.
* Oxidized rubredoxin => Reduced rubredoxin. 2 Reduced rubredoxin + NAD+ + H+ <=> 2 Oxidized rubredoxin + NADH (R02000, EC 1.18.1.3). Catalysed by 3-phenylpropionate/trans-cinnamate dioxygenase ferredoxin reductase component: B6R96_23885.
